One subsystem of AGORA2 Staphylococcus epidermidis NIH08001, a genome-scale metabolic model of Staphylococcus epidermidis NIH08001, version 2.01: 12 reactions and 11 genes.

1. NAD Kinase, EC 2.7.1.23
   ATP + NAD+ -> ADP + H+ + NADP+  (cytosol)
   Genes: HMPREF1390_RS07875

2. NAD kinase (dTTP), EC 2.7.1.23
   dTTP + NAD+ -> dTDP + H+ + NADP+  (cytosol)
   Genes: HMPREF1390_RS07875

3. nicotinamide-nucleotide adenylyltransferase, EC 2.7.7.1, 2.7.7.18
   ATP + H+ + NMN -> NAD+ + Diphosphate  (cytosol)
   Genes: HMPREF1390_RS10625

4. NMN phosphatase, EC 3.1.3.2
   ADP + H+ + NMN -> ATP + N-Ribosylnicotinamide  (cytosol)
   Genes: HMPREF1390_RS09090

5. Purine-Nucleoside Phosphorylase, EC 2.4.2.-, 2.4.2.1
   phosphate + N-Ribosylnicotinamide <-> H+ + Nicotinamide + alpha-D-Ribose 1-phosphate  (cytosol)
   Genes: HMPREF1390_RS01035 or WP_002440540.1

6. nicotinamidase, EC 3.5.1.19
   H2O + Nicotinamide -> Nicotinate + Ammonium  (cytosol)
   Genes: HMPREF1390_RS01435

7. NAPRTase, EC 2.4.2.11
   H+ + Nicotinate + 5-Phospho-alpha-D-ribose 1-diphosphate -> Nicotinate D-ribonucleotide + Diphosphate  (cytosol)
   Genes: HMPREF1390_RS01455 or EQW00_RS04735 [WP_001830368.1]

8. Nicotinate-Nucleotide Adenylyltransferase, EC 2.7.7.1, 2.7.7.18
   ATP + H+ + Nicotinate D-ribonucleotide -> Deamino-NAD+ + Diphosphate  (cytosol)
   Genes: 1155135.3.218_4.peg

9. NAD synthase (nh3), EC 6.3.1.5, 6.3.5.1
   ATP + Deamino-NAD+ + Ammonium -> AMP + H+ + NAD+ + Diphosphate  (cytosol)
   Genes: 1155135.3.2124.peg

10. NAD Synthase (Glutamine-Hydrolysing), EC 6.3.5.1
   ATP + Deamino-NAD+ + L-glutamine + H2O -> AMP + L-glutamate + H+ + NAD+ + Diphosphate  (cytosol)
   Genes: purS [WP_001831728.1]

11. Nicotinate-nucleotide dimethylbenzimidazole phosphoribosyltransferase, EC 2.4.2.21
   5,6-Dimethylbenzimidazole + Nicotinate D-ribonucleotide -> N1-(5-Phospho-alpha-D-ribosyl)-5,6-dimethylbenzimidazole + H+ + Nicotinate  (cytosol)

12. nucleotide phosphatase, EC 2.4.2.1
   H+ + Nicotinate + alpha-D-Ribose 1-phosphate <-> Nicotinate D-ribonucleoside + phosphate  (cytosol)
   Genes: HMPREF1390_RS01035 or WP_002440540.1

Genes: HMPREF1390_RS07875, 1155135.3.2124.peg, purS, HMPREF1390_RS01455, EQW00_RS04735, HMPREF1390_RS10625, HMPREF1390_RS09090, HMPREF1390_RS01435, 1155135.3.218_4.peg, HMPREF1390_RS01035, WP_002440540.1

Subsystem: NAD metabolism